Gut microbiome atlas model msp_1187: Taurine and hypotaurine metabolism
Organism: [Firmicutes] bacterium CIM:MAG 721 / [Bacillus] sp. CAG:988 (metagenomic species pangenome msp_1187)
4 reactions.
The model file names no subsystems; reactions are grouped by the subsystem or pathway that their identifiers have in BiGG, VMH, KEGG or MetaCyc, so a group may be only a fragment of its pathway.

reaction | equation | compartment | EC | gene rule | PMID
rxn00173: Acetyl-CoA:orthophosphate acetyltransferase | Phosphate + Acetyl-CoA + H+ <=> CoA + Acetylphosphate | cytosol | 2.3.1.8 | - | -
rxn00225: ATP:acetate phosphotransferase | ADP + Acetylphosphate => ATP + Acetate + H+ | cytosol | 2.7.2.1, 2.7.2.15 | - | -
rxn01758 | H2O + NAD + 3-Sulfinoalanine => NADH + H+ + L-Cysteate | cytosol | - | - | -
rxn06025: (5-Glutamyl)-peptide:amino-acid 5-glutamyltransferase | H+ + Taurine + (5-L-Glutamyl)-peptide <=> 5-Glutamyl-taurine + Peptide | cytosol | 2.3.2.2 | - | -